Valine, leucine, and isoleucine metabolism in an organism or community that the file does not name
Subsystem of SRR9221950.asm1 (Gibbons-Lab/2021_microbiome_course_data), a genome-scale metabolic model of an organism or community that the file does not name. It holds 22 reactions and 10 genes.
The model file names no subsystems; reactions are grouped by the subsystem or pathway that their identifiers have in BiGG, VMH, KEGG or MetaCyc, so a group may be only a fragment of its pathway.

- (S)-3-Hydroxyisobutyryl-CoA + H2O -> 3-Hydroxy-2-methylpropanoate + CoA + H+ in the cytosol. 3-hydroxyisobutyryl-CoA hydrolase (EC 3.1.2.4), no gene assigned.
- 3-Hydroxy-2-methylpropanoate + NAD+ -> H+ + (S)-Methylmalonate semialdehyde + NADH in the cytosol. 3-hydroxyisobutyrate dehydrogenase (EC 1.1.1.35), encoded by k79_128_26.
- L-Alanine + (S)-Methylmalonate semialdehyde <-> L-3-Amino-isobutanoate + Pyruvate in the cytosol. L 3 aminoisobutyrate transaminase, no gene assigned.
- 3-Methyl-2-oxobutanoate + L-Alanine <-> Pyruvate + L-Valine in the cytosol. Valine-pyruvate aminotransferase (EC 2.6.1.66), encoded by k79_16_121.
- 2-Oxobutanoate + H+ + Pyruvate -> (S)-2-Aceto-2-hydroxybutanoate + CO2 in the cytosol. 2-aceto-2-hydroxybutanoate synthase (EC 2.2.1.6), no gene assigned.
- (S)-2-Aceto-2-hydroxybutanoate + H+ + NADPH <-> (R)-2,3-Dihydroxy-3-methylpentanoate + NADP+ in the cytosol. Ketol-acid reductoisomerase (2-Acetolactate) (EC 1.1.1.86), no gene assigned.
- (R)-2,3-Dihydroxy-3-methylpentanoate -> (S)-3-Methyl-2-oxopentanoate + H2O in the cytosol. Dihydroxy-acid dehydratase (2,3-dihydroxy-3-methylpentanoate) (EC 4.2.1.9), no gene assigned.
- 2-Oxoglutarate + L-Isoleucine <-> (S)-3-Methyl-2-oxopentanoate + L-Glutamate in the cytosol. Isoleucine transaminase (EC 2.6.1.42), encoded by k79_7_51.
- 2-Oxoglutarate + L-Leucine <-> 4-Methyl-2-oxopentanoate + L-Glutamate in the cytosol. Leucine transaminase (EC 2.6.1.42, 2.6.1.6, 2.6.1.67), encoded by k79_7_51.
- 2-Oxoglutarate + L-Valine <-> 3-Methyl-2-oxobutanoate + L-Glutamate in the cytosol. Valine transaminase (EC 2.6.1.42, 2.6.1.6), encoded by k79_7_51.
- 3-Methyl-2-oxobutanoate + Acetyl-CoA + H2O -> 3-Carboxy-3-hydroxy-4-methylpentanoate + CoA + H+ in the cytosol. 2-isopropylmalate synthase (EC 2.3.3.13), encoded by k79_94_14.
- 2-Isopropylmaleate + H2O <-> 3-Carboxy-3-hydroxy-4-methylpentanoate in the cytosol. 2-isopropylmalate hydratase (EC 4.2.1.33), encoded by k79_94_13.
- H+ + 2 Pyruvate -> (S)-2-Acetolactate + CO2 in the cytosol. Acetolactate synthase (EC 2.2.1.6), no gene assigned.
- (R)-2,3-Dihydroxy-3-methylbutanoate + NADP+ <-> (S)-2-Acetolactate + H+ + NADPH in the cytosol. Ketol-acid reductoisomerase (2,3-dihydroxy-3-methylbutanoate) (EC 1.1.1.383, 1.1.1.86), no gene assigned.
- 2 Isobutyryl-CoA + O2 -> 2 2-Methylprop-2-enoyl-CoA + 2 H2O in the cytosol. Acyl CoA dehydrogenase  isobutyryl CoA (EC 1.3.99.2), no gene assigned.
- 2 methylbutyraldehyde + NADH <-> H+ + Isobutanol + NAD+ in the cytosol. IBHH, encoded by k79_136_78 or k79_88_16.
- 3-Carboxy-2-hydroxy-4-methylpentanoate + NAD+ -> 3-Carboxy-4-methyl-2-oxopentanoate + H+ + NADH in the cytosol. 3-isopropylmalate dehydrogenase (EC 1.1.1.85), encoded by k79_94_12.
- 3-Carboxy-4-methyl-2-oxopentanoate + H+ -> 4-Methyl-2-oxopentanoate + CO2 in the cytosol. 2-Oxo-4-methyl-3-carboxypentanoate decarboxylation (EC 1.1.1.85), encoded by k79_7_51 or k79_94_12 (can also be spontaneous).
- 3-Carboxy-2-hydroxy-4-methylpentanoate <-> 2-Isopropylmaleate + H2O in the cytosol. 3-isopropylmalate dehydratase (EC 4.2.1.33), encoded by k79_94_13.
- 2-Methyl-3-oxopropanoate + CoA + NAD+ -> CO2 + NADH + Propanoyl-CoA in the cytosol. Methylmalonate semialdehyde dehydrogenase (EC 1.2.1.27), no gene assigned.
- L-Threonine -> 2-Oxobutanoate + Ammonium in the cytosol. L-threonine deaminase (EC 4.3.1.19), encoded by k79_134_26 or k79_44_94.
- (R)-2,3-Dihydroxy-3-methylbutanoate -> 3-Methyl-2-oxobutanoate + H2O in the cytosol. Dihydroxy-acid dehydratase (2,3-dihydroxy-3-methylbutanoate) (EC 4.2.1.9), no gene assigned.

Genes: k79_128_26, k79_136_78, k79_88_16, k79_7_51, k79_94_12, k79_94_13, k79_94_14, k79_134_26, k79_44_94, k79_16_121